One subsystem of Lactobacillus jensenii JV-V16 (Tjmoutinho/Lactobacillus), a genome-scale metabolic model of Lactobacillus jensenii: 6 reactions and 1 gene.
The model file names no subsystems; reactions are grouped by the subsystem or pathway that their identifiers have in BiGG, VMH, KEGG or MetaCyc, so a group may be only a fragment of its pathway.

- 4-Coumaroyl-CoA + Pelargonin <=> CoA + Pelargonidin 3-O-beta-D-glucoside 5-O-(6-coumaroyl-beta-D-glucoside) in the cytosol. hydroxycinnamoyl-CoA:anthocyanidin 3,5-diglucoside 5-O-glucoside-6'''-O-hydroxycinnamoyltransferase (EC 2.3.1.153), encoded by 525329_._3_._peg_._1354.
- Caffeoyl-CoA + Cyanin <=> CoA + Cyanidin 3-glucoside 5-caffeoylglucoside in the cytosol. hydroxycinnamoyl-CoA:anthocyanidin 3,5-diglucoside 5-O-glucoside-6'''-O-hydroxycinnamoyltransferase (EC 2.3.1.153), encoded by 525329_._3_._peg_._1354.
- Caffeoyl-CoA + Delphin <=> CoA + Delphinidin 3-glucoside 5-caffoyl-glucoside in the cytosol. hydroxycinnamoyl-CoA:anthocyanidin 3,5-diglucoside 5-O-glucoside-6'''-O-hydroxycinnamoyltransferase (EC 2.3.1.153), encoded by 525329_._3_._peg_._1354.
- 4-Coumaroyl-CoA + Delphin <=> CoA + Delphinidin 3-O-beta-D-glucoside 5-O-(6-coumaroyl-beta-D-glucoside) in the cytosol. hydroxycinnamoyl-CoA:anthocyanidin 3,5-diglucoside 5-O-glucoside-6'''-O-hydroxycinnamoyltransferase (EC 2.3.1.153), encoded by 525329_._3_._peg_._1354.
- Caffeoyl-CoA + Pelargonin <=> CoA + Pelargonidin 3-glucoside 5-caffeoylglucoside in the cytosol. hydroxycinnamoyl-CoA:anthocyanidin 3,5-diglucoside 5-O-glucoside-6'''-O-hydroxycinnamoyltransferase (EC 2.3.1.153), encoded by 525329_._3_._peg_._1354.
- 4-Coumaroyl-CoA + Cyanin <=> CoA + Cyanidin 3-O-beta-D-glucoside 5-O-(6-coumaroyl-beta-D-glucoside) in the cytosol. hydroxycinnamoyl-CoA:anthocyanidin 3,5-diglucoside 5-O-glucoside-6'''-O-hydroxycinnamoyltransferase (EC 2.3.1.153), encoded by 525329_._3_._peg_._1354.

Subsystem: Anthocyanin biosynthesis